KBase model GCF_001586215.1: Vitamin B6 metabolism
Organism: Corynebacterium simulans
7 reactions and 6 genes.
The model file names no subsystems; reactions are grouped by the subsystem or pathway that their identifiers have in BiGG, VMH, KEGG or MetaCyc, so a group may be only a fragment of its pathway.

- H2O + NAD + D-Erythrose4-phosphate => NADH + 2 H+ + 4-Phosphoerythronate in the cytosol. D-erythrose 4-phosphate:NAD+ oxidoreductase (EC 1.2.1.72), encoded by WM42_RS00700.
- ATP + Pyridoxal <=> ADP + Pyridoxal phosphate + H+ in the cytosol. ATP:pyridoxal 5'-phosphotransferase (EC 2.7.1.35), encoded by WM42_RS10370.
- H2O + 4-(Phosphonooxy)-threonine => Phosphate + 4-Hydroxy-L-threonine in the cytosol. O-Phospho-4-hydroxy-L-threonine phospho-lyase (adding water) (EC 4.2.3.1), encoded by WM42_RS10815.
- ATP + Pyridoxol <=> ADP + H+ + Pyridoxine phosphate in the cytosol. ATP:pyridoxine 5'-phosphotransferase (EC 2.7.1.-, 2.7.1.35), encoded by WM42_RS10370.
- ATP + PM <=> ADP + H+ + Pyridoxamine phosphate in the cytosol. ATP:pyridoxal 5'-phosphotransferase (EC 2.7.1.35), encoded by WM42_RS10370.
- L-Glutamine + Glyceraldehyde3-phosphate + D-Ribulose5-phosphate => 3 H2O + Phosphate + Pyridoxal phosphate + L-Glutamate + H+ in the cytosol. Pyridoxal 5-phosphate synthase, encoded by WM42_RS04050 or WM42_RS04055.
- 2-Oxoglutarate + 4-(Phosphonooxy)-threonine <=> L-Glutamate + 2-Oxo-3-hydroxy-4-phosphobutanoate in the cytosol. O-Phospho-4-hydroxy-L-threonine:2-oxoglutarate aminotransferase (EC 2.6.1.52), encoded by WM42_RS02865.

Genes: WM42_RS00700, WM42_RS10370, WM42_RS10815, WM42_RS04050, WM42_RS04055, WM42_RS02865